698954.3 (emmamglass/bacterialvaginosis_interactions): Aminobenzoate degradation
Organism: Gardnerella vaginalis 6420B
3 reactions and 3 genes.
The model file names no subsystems; reactions are grouped by the subsystem or pathway that their identifiers have in BiGG, VMH, KEGG or MetaCyc, so a group may be only a fragment of its pathway.
The model names genes by KEGG entries, such as lagg:B0E33_10030. These are probably homologs, not this organism's own genes.

1. Acylamide aminohydrolase, EC 3.5.1.4
   Benzamide + H2O -> Benzoate + NH3  (cytosol)
   Genes: lagg:B0E33_10030 or vei:Veis_0353

2. nitrosobenzene:NADP+ oxidoreductase, EC 1.7.1.-
   Nitrobenzol + NADPH + H+ <-> Nitrosobenzene + H2O + NADP  (cytosol)
   Genes: ag:AAK26512

3. hydroxylaminobenzene:NADP+ oxidoreductase, EC 1.7.1.-
   NADPH + H+ + Nitrosobenzene <-> N-Hydroxyarylamine + NADP  (cytosol)
   Genes: ag:AAK26512

Genes: lagg:B0E33_10030, vei:Veis_0353, ag:AAK26512